Citrate cycle (TCA cycle) in Actinobacillus pleuropneumoniae serotype 3 (strain JL03)
Subsystem of Path2Models BMID000000141985, a genome-scale metabolic model of Actinobacillus pleuropneumoniae serotype 3 (strain JL03). It holds 22 reactions and 28 genes.
The model assigns no subsystems; reactions are grouped by the KEGG pathway of their KEGG reaction, so a group may be only a fragment of its pathway. Arrows are two-way because the pipeline did not curate directions.

1. oxalosuccinate carboxy-lyase (2-oxoglutarate-forming), EC 1.1.1.41, 1.1.1.42, 4.1.1.-
   H(+) + oxalatosuccinate(3-) <=> CO(2) + 2-oxoglutarate  (intracellular)

2. R00621, EC 1.2.4.2
   2 H(+) + 2-oxoglutarate + Thiamine diphosphate <=> CO(2) + 3-Carboxy-1-hydroxypropyl-ThPP  (intracellular)
   Genes: APJL_0482 or APJL_0481 or APJL_0774

3. R03316, EC 1.2.4.2
   [Dihydrolipoyllysine-residue succinyltransferase] S-succinyldihydrolipoyllysine + Thiamine diphosphate <=> 3-Carboxy-1-hydroxypropyl-ThPP + Enzyme N6-(lipoyl)lysine  (intracellular)
   Genes: APJL_0482 or APJL_0481 or APJL_0774

4. R03270, EC 1.2.4.1
   H(+) + [Dihydrolipoyllysine-residue acetyltransferase] S-acetyldihydrolipoyllysine + Thiamine diphosphate <=> 2-Hydroxyethyl-ThPP + Enzyme N6-(lipoyl)lysine  (intracellular)
   Genes: APJL_0776 or APJL_0774 or APJL_0775

5. pyruvate:thiamin diphosphate acetaldehydetransferase (decarboxylating), EC 1.2.4.1, 2.2.1.6, 4.1.1.1
   H(+) + H(+) + pyruvate + Thiamine diphosphate <=> CO(2) + 2-Hydroxyethyl-ThPP  (intracellular)
   Genes: APJL_0776 or APJL_0098 or APJL_0099 or APJL_0729 or APJL_0730 or APJL_0774 or APJL_0775 or MetaCyc_GIX7_772_MONOMER

6. ATP:oxaloacetate carboxy-lyase (transphosphorylating;phosphoenolpyruvate-forming), EC 4.1.1.49
   CO(2) + ADP + phosphoenolpyruvate <=> ATP + oxaloacetate  (intracellular)
   Genes: APJL_0805 or APJL_0355 or MetaCyc_GIX7_359_MONOMER or MetaCyc_GIX7_799_MONOMER

7. (S)-malate:NAD+ oxidoreductase, EC 1.1.1.299, 1.1.1.37, 1.1.1.38
   H(+) + NADH(2-) + oxaloacetate <=> NAD(+) + (S)-malate  (intracellular)
   Genes: APJL_1309

8. (S)-malate hydro-lyase (fumarate-forming), EC 4.2.1.2
   H2O + fumarate(2-) <=> (S)-malate  (intracellular)
   Genes: APJL_1792 or MetaCyc_GIX7_1835_MONOMER

9. enzyme N6-(dihydrolipoyl)lysine:NAD+ oxidoreductase, EC 1.8.1.4
   H(+) + NADH(2-) + Enzyme N6-(lipoyl)lysine <=> dihydrolipoylprotein + NAD(+)  (intracellular)
   Genes: APJL_0774 or APJL_0481 or APJL_0482 or APJL_0775 or APJL_0776

10. acetyl-CoA:enzyme N6-(dihydrolipoyl)lysine S-acetyltransferase, EC 2.3.1.12
   dihydrolipoylprotein + acetyl-CoA(4-) <=> CoA + [Dihydrolipoyllysine-residue acetyltransferase] S-acetyldihydrolipoyllysine  (intracellular)
   Genes: APJL_0775 or APJL_0774 or APJL_0776

11. succinyl-CoA:enzyme N6-(dihydrolipoyl)lysine S-succinyltransferase, EC 2.3.1.61
   dihydrolipoylprotein + succinyl-CoA(5-) <=> CoA + [Dihydrolipoyllysine-residue succinyltransferase] S-succinyldihydrolipoyllysine  (intracellular)
   Genes: APJL_0481 or APJL_0482 or APJL_0774

12. GTP:oxaloacetate carboxy-lyase (adding GTP;phosphoenolpyruvate-forming), EC 4.1.1.32
   H(+) + oxaloacetate + GTP <=> CO(2) + GDP(2-) + phosphoenolpyruvate  (intracellular)
   Genes: APJL_0355 or APJL_0805 or MetaCyc_GIX7_359_MONOMER or MetaCyc_GIX7_799_MONOMER

13. pyruvate:ferredoxin 2-oxidoreductase (CoA-acetylating), EC 1.2.7.-, 1.2.7.1
   H(+) + CO(2) + reduced ferredoxin + acetyl-CoA(4-) <=> CoA + oxidized ferredoxin + pyruvate  (intracellular)
   Genes: APJL_0774 or APJL_0775 or APJL_0776 or APJL_1054

14. 2-oxoglutarate:ferredoxin oxidoreductase (decarboxylating), EC 1.2.7.3
   2 H(+) + CO(2) + 2 reduced ferredoxin + succinyl-CoA(5-) <=> CoA + 2 oxidized ferredoxin + 2-oxoglutarate  (intracellular)
   Genes: APJL_0481 or APJL_0482 or APJL_0774

15. Pyruvate:carbon-dioxide ligase (ADP-forming), EC 6.4.1.1
   pyruvate + ATP + bicarbonate <=> H(+) + oxaloacetate + ADP + phosphate  (intracellular)
   Genes: APJL_1393 or APJL_1394 or APJL_1395 or MetaCyc_GIX7_1959_MONOMER

16. ITP:oxaloacetate carboxy-lyase (adding ITP; phosphoenolpyruvate-forming), EC 4.1.1.32, 4.1.1.49
   H(+) + CO(2) + phosphoenolpyruvate + IDP <=> ITP(3-) + oxaloacetate  (intracellular)
   Genes: APJL_0355 or APJL_0805

17. Succinate:CoA ligase (IDP-forming), EC 6.2.1.4
   H(+) + phosphate + IDP + succinyl-CoA(5-) <=> CoA + succinate(2-) + ITP(3-)  (intracellular)
   Genes: APJL_0478 or APJL_0479

18. Succinate:CoA ligase (ADP-forming), EC 6.2.1.4, 6.2.1.5
   ADP + phosphate + succinyl-CoA(5-) <=> CoA + succinate(2-) + ATP  (intracellular)
   Genes: APJL_0478 or APJL_0479

19. Succinate:CoA ligase (GDP-forming), EC 6.2.1.4
   H(+) + CoA + succinate(2-) + GTP <=> GDP(2-) + phosphate + succinyl-CoA(5-)  (intracellular)
   Genes: APJL_0478 or APJL_0479

20. Succinate:ubiquinone oxidoreductase, EC 1.3.5.1
   succinate(2-) + Ubiquinone <=> Ubiquinol + fumarate(2-)  (intracellular)
   Genes: APJL_1553 or APJL_1554 or APJL_1555 or APJL_1556

21. acetyl-CoA:oxaloacetate C-acetyltransferase (thioester-hydrolysing), EC 2.3.3.1, 2.3.3.3, 4.1.3.7
   H2O + acetyl-CoA(4-) + oxaloacetate <=> H(+) + CoA + citrate  (intracellular)

22. citrate hydro-lyase (cis-aconitate-forming), EC 4.2.1.3, 4.2.1.4
   H2O + cis-aconitate(3-) <=> citrate  (intracellular)